output_orthofinder_from_sf301 (PaulineGHG/aucomana): 2-oxoglutarate decarboxylation to succinyl-CoA
Organism: an organism or community that the file does not name
3 reactions and 3 genes.

1. 2-oxoglutarate dehydrogenase (d (2OXOGLUTDECARB-RXN)
   2-oxoglutarate + a [2-oxoglutarate dehydrogenase E2 protein] N6-lipoyl-L-lysine + H+ -> a [2-oxoglutarate dehydrogenase E2 protein] N6-S-succinyldihydrolipoyl-L-lysine + CO2  (cytosol)
   Genes: (EcHS_A0773) or (EcHS_A0774)

2. 2-oxoglutarate dehydrogenase (d (RXN0-1147)
   CoA + a [2-oxoglutarate dehydrogenase E2 protein] N6-S-succinyldihydrolipoyl-L-lysine -> succinyl-CoA + a [2-oxoglutarate dehydrogenase E2 protein] N6-dihydrolipoyl-L-lysine  (cytosol)
   Genes: (EcHS_A0773) or (EcHS_A0774)

3. lipoamide dehydrogenase (NADH) (RXN-7716)
   a [2-oxoglutarate dehydrogenase E2 protein] N6-dihydrolipoyl-L-lysine + NAD+ -> a [2-oxoglutarate dehydrogenase E2 protein] N6-lipoyl-L-lysine + NADH + H+  (cytosol)
   Genes: (EcHS_A0120) or (EcHS_A0774) or (EcHS_A0773)

Genes: EcHS_A0773, EcHS_A0774, EcHS_A0120